A KEGG organism pathway
Organism: Mesorhizobium sp. Pch-S (Prokaryotes > Bacteria > Alphaproteobacteria > Mesorhizobium)
Genes are placed on KEGG's reference pathway by orthology. The organism may not use every step.

## Reaction sequence 1
Step 1: D-Glucuronate <=> D-Fructuronate (R01482, EC 5.3.1.12). Catalysed by glucuronate isomerase: C1M53_04235.
Step 2: D-Fructuronate <=> D-Mannonate. D-Mannonate + NAD+ <=> D-Fructuronate + NADH + H+ (R02454, EC 1.1.1.57). Catalysed by fructuronate reductase: C1M53_04240.
Step 3: D-Mannonate <=> 2-Dehydro-3-deoxy-D-gluconate. D-Mannonate <=> 2-Dehydro-3-deoxy-D-gluconate + H2O (R05606, EC 4.2.1.8). Catalysed by mannonate dehydratase: uxuA (C1M53_04245).
Step 4: 2-Dehydro-3-deoxy-D-gluconate <=> 2-Dehydro-3-deoxy-6-phospho-D-gluconate. ATP + 2-Dehydro-3-deoxy-D-gluconate <=> ADP + 2-Dehydro-3-deoxy-6-phospho-D-gluconate (R01541, EC 2.7.1.45). Catalysed by 2-dehydro-3-deoxygluconokinase: C1M53_24665.
Step 5: 2-Dehydro-3-deoxy-6-phospho-D-gluconate <=> Pyruvate + D-Glyceraldehyde 3-phosphate. 2-Dehydro-3-deoxy-6-phospho-D-gluconate <=> D-Glyceraldehyde 3-phosphate + Pyruvate (R05605, EC 4.1.2.14). Catalysed by 2-dehydro-3-deoxyphosphogluconate aldolase / (4S)-4-hydroxy-2-oxoglutarate aldolase: C1M53_18060.

## Further reactions
  UDP-glucose <=> UDP-glucuronate. UDP-glucose + H2O + 2 NAD+ <=> UDP-glucuronate + 2 NADH + 2 H+ (R00286, EC 1.1.1.22). Catalysed by UDPglucose 6-dehydrogenase: C1M53_01210, C1M53_17215.
  Xylitol <=> D-Xylulose. Xylitol + NAD+ <=> D-Xylulose + NADH + H+ (R01896, EC 1.1.1.9). Catalysed by D-xylulose reductase: C1M53_23435.
  D-Xylulose <=> D-Xylulose 5-phosphate. ATP + D-Xylulose <=> ADP + D-Xylulose 5-phosphate (R01639, EC 2.7.1.17). Catalysed by xylulokinase: xylB (C1M53_03025), C1M53_07560, C1M53_16425, C1M53_19240.
  D-Glucose 1-phosphate => UDP-glucose. UTP + D-Glucose 1-phosphate <=> Diphosphate + UDP-glucose (R00289, EC 2.7.7.9). Catalysed by UTP--glucose-1-phosphate uridylyltransferase: C1M53_12885, galU (C1M53_17955).
  D-Galacturonate <=> D-Tagaturonate (R01983, EC 5.3.1.12). Catalysed by glucuronate isomerase: C1M53_04235.
  3-Dehydro-L-gulonate => 3-Dehydro-L-gulonate 6-phosphate. 3-Dehydro-L-gulonate + ATP <=> 3-Dehydro-L-gulonate 6-phosphate + ADP (R07127, EC 2.7.1.53). Catalysed by L-xylulokinase: C1M53_03780.
  L-Xylulose <=> L-Xylulose 5-phosphate. ATP + L-Xylulose <=> ADP + L-Xylulose 5-phosphate (R01901, EC 2.7.1.53). Catalysed by L-xylulokinase: C1M53_03780.
  L-Xylulose <=> L-Lyxose (R01906, EC 5.3.1.-). Catalysed by L-rhamnose isomerase / sugar isomerase: rhaI (C1M53_08625).
  D-Xylonate <=> 2-Dehydro-3-deoxy-D-xylonate. D-Xylonate <=> 2-Dehydro-3-deoxy-D-xylonate + H2O (R02429, EC 4.2.1.82). Catalysed by xylonate dehydratase: C1M53_09305.
  2,5-Dioxopentanoate => 2-Oxoglutarate. 2,5-Dioxopentanoate + NADP+ + H2O <=> 2-Oxoglutarate + NADPH + H+ (R00264, EC 1.2.1.26). Catalysed by 2,5-dioxopentanoate dehydrogenase: C1M53_22655.
  D-Xylose <=> D-Xylulose (R01432, EC 5.3.1.5). Catalysed by xylose isomerase: xylA (C1M53_22810).
  D-Xylulose <=> D-Lyxose (R01898, EC 5.3.1.15). Catalysed by D-lyxose ketol-isomerase: C1M53_28205.
  5-Dehydro-4-deoxy-D-glucuronate <=> (4S)-4,6-Dihydroxy-2,5-dioxohexanoate (R04383, EC 5.3.1.17). Catalysed by 4-deoxy-L-threo-5-hexosulose-uronate ketol-isomerase: C1M53_04210.
  4-Deoxy-L-threo-hex-4-enopyranuronate <=> 5-Dehydro-4-deoxy-D-glucuronate (R13196, EC 4.2.99.25). Catalysed by unsaturated pyranuronate lyase: C1M53_04200.
  2-Dehydro-3-deoxy-D-gluconate <=> (4S)-4,6-Dihydroxy-2,5-dioxohexanoate. 2-Dehydro-3-deoxy-D-gluconate + NAD+ <=> (4S)-4,6-Dihydroxy-2,5-dioxohexanoate + NADH + H+ (R01542, EC 1.1.1.127). Catalysed by 2-dehydro-3-deoxy-D-gluconate 5-dehydrogenase: kduD (C1M53_04205).
  D-Ribulose 5-phosphate <=> D-Xylulose 5-phosphate (R01529, EC 5.1.3.1). Catalysed by ribulose-phosphate 3-epimerase: C1M53_10675.
  D-Ribulose <=> D-Ribulose 5-phosphate. ATP + D-Ribulose <=> ADP + D-Ribulose 5-phosphate (R01526, EC 2.7.1.47). Catalysed by D-ribulokinase: C1M53_05485, C1M53_21810; D-ribulokinase: C1M53_08635.
  D-Ribulose 1-phosphate <=> Glycerone phosphate + Glycolaldehyde (R12696, EC 4.1.2.17). Catalysed by L-fuculose-phosphate aldolase: C1M53_05715, C1M53_08620.
  Ribitol <=> D-Ribulose. Ribitol + NAD+ <=> D-Ribulose + NADH + H+ (R01895, EC 1.1.1.56). Catalysed by ribitol 2-dehydrogenase: C1M53_21805.

## Compounds on the reference map, across all species
Pyruvate; 2-Oxoglutarate; UDP-glucose; D-Glucose 1-phosphate; Glycerone phosphate; Glycerol; UDP-glucuronate; D-Xylose; D-Glucuronate; D-Ribulose 5-phosphate; 2-Dehydro-3-deoxy-D-gluconate; D-Arabinose; D-Xylulose 5-phosphate; L-Arabinose; Glycolaldehyde; D-Ribulose; D-Xylulose; L-Xylulose; D-Galacturonate; Xylitol; 2,5-Dioxopentanoate; Pectate; Ribitol; D-Lyxose; D-Xylonate; L-Ribulose; D-Mannonate; L-Arabitol; D-Tagaturonate; 3-Dehydro-L-gulonate; Pectin; CDP-ribitol; L-Gulonate; D-Altronate; D-Fructuronate; D-Ribitol 5-phosphate; L-Ribulose 5-phosphate; L-Lyxose; D-Arabitol; D-Xylonolactone; Digalacturonate; L-Glyceraldehyde; D-Xylono-1,4-lactone; beta-D-Glucuronoside; L-Xylulose 5-phosphate; 2-Dehydro-3-deoxy-D-xylonate; 5-Dehydro-4-deoxy-D-glucuronate; (4S)-4,6-Dihydroxy-2,5-dioxohexanoate; (4R,5S)-4,5,6-Trihydroxy-2,3-dioxohexanoate; D-Glucuronate 1-phosphate; L-Xylonate; L-Lyxonate; 4-(4-Deoxy-alpha-D-gluc-4-enuronosyl)-D-galacturonate; L-Xylulose 1-phosphate; 3-Dehydro-L-gulonate 6-phosphate; L-Galactonate; 2-Dehydro-3-deoxy-L-galactonate; 3,6-Anhydro-alpha-L-galactopyranose; 3,6-Anhydro-L-galactonate; D-Ribulose 1-phosphate; 4-Deoxy-L-threo-hex-4-enopyranuronate

This pathway is Pentose and glucuronate interconversions - Mesorhizobium sp. Pch-S.
KEGG pathway mesp00040
Class: Metabolism > Carbohydrate metabolism

## Modules complete in this genome
  Glucuronate degradation, glucuronate => pyruvate + glyceraldehyde-3P (M00061)

## Related pathways
  Glycolysis / Gluconeogenesis; Citrate cycle (TCA cycle); Pentose phosphate pathway; Galactose metabolism; Ascorbate and aldarate metabolism; Amino sugar and nucleotide sugar metabolism; Glycerolipid metabolism; Inositol phosphate metabolism; Riboflavin metabolism
